Citric acid cycle in Corynebacterium glucuronolyticum ATCC 51867
Subsystem of AGORA 1.03 Corynebacterium glucuronolyticum ATCC 51867, a genome-scale metabolic model of Corynebacterium glucuronolyticum ATCC 51867. It holds 18 reactions and 15 genes.

- Citrate <-> Isocitrate in the cytosol. Aconitase (EC 4.2.1.3), encoded by 548477.4.peg.723.
- cis-Aconitate + H2O <-> Isocitrate in the cytosol. aconitase (half-reaction B, Isocitrate hydro-lyase) (EC 4.2.1.3), encoded by g.2213.peg.2179 and g.2213.peg.2179.
- Isocitrate + NADP+ -> 2-Oxoglutarate + CO2 + NADPH in the cytosol. Isocitrate Dehydrogenase (NADP), encoded by 548477.4.peg.1448.
- Citrate <-> cis-Aconitate + H2O in the cytosol. aconitase (half-reaction A, Citrate hydro-lyase) (EC 4.2.1.3), encoded by g.2213.peg.2179 and g.2213.peg.2179.
- Citrate + CoA + H+ <-> Acetyl-CoA + H2O + Oxaloacetate in the cytosol. Oxaloacetate synthase, reversible, encoded by 548477.4.peg.2081.
- (S)-malate(2-) + NAD+ <-> H+ + NADH + Oxaloacetate in the cytosol. Malate Dehydrogenase (EC 1.1.1.299, 1.1.1.37), encoded by 548477.4.peg.865.
- ITP(3-) + Oxaloacetate -> CO2 + IDP(3-) + Phosphoenolpyruvate in the cytosol. ITP oxaloacetate carboxy lyase adding ITP phosphoenolpyruvate forming, irreversible, encoded by g.2213.peg.2416.
- FADH2 + Ubiquinone-8 <-> FAD + Ubiquinol-8 in the cytosol. succinate dehyrdogenase, encoded by g.2213.peg.191 and g.2213.peg.947.
- Fumarate + Menaquinol 8 -> Menaquinone 8 + Succinate in the cytosol. fumarate reductase, encoded by 548477.4.peg.1663 and 548477.4.peg.1664 and 548477.4.peg.1665 and 548477.4.peg.1666.
- (S)-malate(2-) + Menaquinone 8 -> Menaquinol 8 + Oxaloacetate in the cytosol. Malate dehydrogenase (menaquinone 8 as acceptor), encoded by 548477.4.peg.1159.
- Menaquinone 8 + Succinate -> Fumarate + Menaquinol 8 in the cytosol. succinate dehydrogenase (irreversible) (menaquinone8), encoded by 548477.4.peg.1664 and 548477.4.peg.1665 and 548477.4.peg.1666.
- 2-Demethylmenaquinol 8 + Fumarate -> 2-Demethylmenaquinone 8 + Succinate in the cytosol. fumarate reductase (EC 1.3.99.1), encoded by 548477.4.peg.1663 and 548477.4.peg.1664 and 548477.4.peg.1665 and 548477.4.peg.1666.
- FAD + Succinate <-> FADH2 + Fumarate in the cytosol. succinate dehydrogenase (EC 1.3.5.1), encoded by unknown gene and g.2213.peg.947 and g.2213.peg.191.
- Fumarate + Ubiquinol-8 -> Ubiquinone-8 + Succinate in the cytosol. fumarate reductase, no gene assigned.
- Ubiquinone-8 + Succinate -> Fumarate + Ubiquinol-8 in the cytosol. succinate dehydrogenase (irreversible), encoded by 548477.4.peg.1664 and 548477.4.peg.1665 and 548477.4.peg.1666.
- Fumarate + H2O <-> (S)-malate(2-) in the cytosol. Fumarase (EC 4.2.1.2), encoded by 548477.4.peg.2192.
- FAD + (S)-malate(2-) -> FADH2 + Oxaloacetate in the cytosol. (S)-Malate:FAD oxidoreductase, irreversible, encoded by g.2213.peg.212.
- (S)-malate(2-) + Ubiquinone-8 -> Oxaloacetate + Ubiquinol-8 in the cytosol. Malate dehydrogenase (ubiquinone 8 as acceptor), encoded by 548477.4.peg.1159.

Genes: 548477.4.peg.723, g.2213.peg.2179, 548477.4.peg.1663, 548477.4.peg.1664, 548477.4.peg.1665, 548477.4.peg.1666, 548477.4.peg.2192, 548477.4.peg.1448, g.2213.peg.212, 548477.4.peg.865, 548477.4.peg.1159, g.2213.peg.2416, 548477.4.peg.2081, g.2213.peg.947, g.2213.peg.191